Sphingolipid metabolism in Candidatus Methanomassiliicoccus intestinalis (metagenomic species pangenome msp_0896)
Subsystem of Gut microbiome atlas model msp_0896, a genome-scale metabolic model of Candidatus Methanomassiliicoccus intestinalis (metagenomic species pangenome msp_0896). It holds 4 reactions.
The model file names no subsystems; reactions are grouped by the subsystem or pathway that their identifiers have in BiGG, VMH, KEGG or MetaCyc, so a group may be only a fragment of its pathway.

- H2O + LacCer -> beta D-Galactose + Glucocerebroside in the cytosol. beta-D-Galactosyl-1,4-beta-D-glucosylceramide galactohydrolase (EC 3.2.1.23), no gene assigned.
- H2O + Glucocerebroside -> D-Glucose + Ceramide in the cytosol. D-Glucosyl-N-acylsphingosine glucohydrolase (EC 3.2.1.45), no gene assigned.
- H2O + GM4 -> Neu5Ac + Cerebroside in the cytosol. Acylneuraminyl hydrolase (EC 3.2.1.18), no gene assigned.
- H2O + LacCer -> Galactose + Glucocerebroside in the cytosol. beta-D-Galactosyl-1,4-beta-D-glucosylceramide galactohydrolase (EC 3.2.1.23), no gene assigned.